A KEGG organism pathway
Organism: Geobacter sp. M18 (Prokaryotes > Bacteria > Thermodesulfobacteriota > Geobacter)
Projected from a reference pathway through KEGG orthologs, so not all of it need apply to this organism.

Reaction sequence 1 (genes listed for only part of it):
1. L-Glutamate => 4-Aminobutanoate. Reaction R00261. No gene is listed for this step.
2. 4-Aminobutanoate <=> Succinate semialdehyde. 4-Aminobutanoate + 2-Oxoglutarate <=> Succinate semialdehyde + L-Glutamate (R01648, EC 2.6.1.19). Catalysed by 4-aminobutyrate aminotransferase: GM18_3098; 4-aminobutyrate aminotransferase / (S)-3-amino-2-methylpropionate transaminase / 5-aminovalerate transaminase: GM18_0366.
3. Succinate semialdehyde => Succinate. Succinate semialdehyde + NAD+ + H2O <=> Succinate + NADH + H+ (R00713, EC 1.2.1.16). Catalysed by succinate-semialdehyde dehydrogenase / glutarate-semialdehyde dehydrogenase: GM18_1151. Alternatively: Succinate semialdehyde + NADP+ + H2O <=> Succinate + NADPH + H+ (R00714, EC 1.2.1.16, 1.2.1.79). Catalysed by succinate-semialdehyde dehydrogenase / glutarate-semialdehyde dehydrogenase: GM18_1151.

Further reactions:
Acetyl-CoA <=> Acetoacetyl-CoA. 2 Acetyl-CoA <=> CoA + Acetoacetyl-CoA (R00238, EC 2.3.1.9). Catalysed by acetyl-CoA C-acetyltransferase: GM18_1285, GM18_2086, GM18_2694.
Acetoacetate => Acetoacetyl-CoA. ATP + Acetoacetate + CoA <=> AMP + Diphosphate + Acetoacetyl-CoA (R01357, EC 6.2.1.16). Catalysed by acetoacetyl-CoA synthetase: GM18_2088.
Succinate <=> Fumarate. Quinone + Succinate <=> Hydroquinone + Fumarate (R02164, EC 1.3.5.1). Catalysed by succinate dehydrogenase flavoprotein subunit: GM18_3410; succinate dehydrogenase iron-sulfur subunit: GM18_3409; succinate dehydrogenase cytochrome b subunit: GM18_3411.
Fumarate <=> Succinate. Succinate + 2 Ferricytochrome c <=> Fumarate + 2 Ferrocytochrome c (R13137, EC 1.3.2.4). Catalysed by fumarate reductase (cytochrome): GM18_3822.
Pyruvate => (S)-2-Acetolactate. (S)-2-Acetolactate + CO2 <=> 2 Pyruvate (R00226, EC 2.2.1.6). Catalysed by acetolactate synthase I/II/III large subunit: GM18_2612; acetolactate synthase I/III small subunit: GM18_2611.
Pyruvate => Acetyl-CoA. 2 Reduced ferredoxin + Acetyl-CoA + CO2 + 2 H+ <=> 2 Oxidized ferredoxin + Pyruvate + CoA (R01196, EC 1.2.7.1, 1.2.7.11). Catalysed by 2-oxoglutarate/2-oxoacid ferredoxin oxidoreductase subunit alpha: GM18_2785, GM18_3059; 2-oxoglutarate/2-oxoacid ferredoxin oxidoreductase subunit beta: GM18_2784, GM18_3058; pyruvate-ferredoxin/flavodoxin oxidoreductase: GM18_0172, GM18_3272.
Butanoyl-CoA => Crotonoyl-CoA. Butanoyl-CoA + FAD <=> FADH2 + Crotonoyl-CoA (R01175, EC 1.3.8.1). Catalysed by butyryl-CoA dehydrogenase: GM18_1288.
Butanoic acid <=> Butanoylphosphate. ATP + Butanoic acid <=> ADP + Butanoylphosphate (R01688, EC 2.7.2.7). Catalysed by butyrate kinase: GM18_3123.
Crotonoyl-CoA <=> (S)-3-Hydroxybutanoyl-CoA. (S)-3-Hydroxybutanoyl-CoA <=> Crotonoyl-CoA + H2O (R03026, EC 4.2.1.150). Catalysed by short-chain-enoyl-CoA hydratase: GM18_0386, GM18_1287.
(S)-3-Hydroxybutanoyl-CoA <=> Acetoacetyl-CoA. (S)-3-Hydroxybutanoyl-CoA + NAD+ <=> Acetoacetyl-CoA + NADH + H+ (R01975, EC 1.1.1.35). Catalysed by 3-hydroxyacyl-CoA dehydrogenase: GM18_2110.
(S)-3-Hydroxybutanoyl-CoA <=> Acetoacetyl-CoA. (S)-3-Hydroxybutanoyl-CoA + NADP+ <=> Acetoacetyl-CoA + NADPH + H+ (R01976, EC 1.1.1.157). Catalysed by 3-hydroxybutyryl-CoA dehydrogenase: GM18_0387, GM18_1286, GM18_2693.
4-Hydroxybutanoic acid <=> Succinate semialdehyde. 4-Hydroxybutanoic acid + NADP+ <=> Succinate semialdehyde + H+ + NADPH (R09281, EC 1.1.1.-). Catalysed by glyoxylate/succinic semialdehyde reductase: GM18_0428.

Name of this pathway: Butanoate metabolism - Geobacter sp. M18
KEGG pathway geb00650
Class: Metabolism > Carbohydrate metabolism
